TCA cycle in Pseudomonas putida KT2440
Subsystem of iJN1463_naringenin_corrected (SBGlab/introduccion_a_FLYCOP), a genome-scale metabolic model of Pseudomonas putida KT2440. It holds 5 reactions and 6 genes.
The model file names no subsystems; reactions are grouped by the subsystem or pathway that their identifiers have in BiGG, VMH, KEGG or MetaCyc, so a group may be only a fragment of its pathway.

- ATP + Bicarbonate + Pyruvate → ADP + H+ + Oxaloacetate + Phosphate in the cytosol. Pyruvate carboxylase (EC 6.4.1.1), encoded by PP_5347 and PP_5346.
- Dihydrolipoamide + Nicotinamide adenine dinucleotide ⇌ H+ + Lipoamide + Nicotinamide adenine dinucleotide - reduced in the cytosol. Pyruvate dehydrogenase (dihydrolipoamide dehydrogenase) reversible (EC 1.8.1, 1.8.1.4), encoded by PP_5366 or PP_4187.
- 2-Oxoglutarate + H+ + Lipoamide ⇌ CO2 + S Succinyldihydrolipoamide in the cytosol. Oxoglutarate dehydrogenase (lipoamide) (EC 1.2.4.2), encoded by PP_4189.
- Coenzyme A + S Succinyldihydrolipoamide → Dihydrolipoamide + Succinyl-CoA in the cytosol. Oxoglutarate dehydrogenase (dihydrolipoamide S-succinyltransferase) (EC 2.3.1.61), encoded by PP_4188.
- Coenzyme A + S Succinyldihydrolipoamide ⇌ Dihydrolipoamide + Succinyl-CoA in the cytosol. Oxoglutarate dehydrogenase (dihydrolipoamide S-succinyltransferase) (EC 2.3.1.61), encoded by PP_4188.